SRR9219993.asm1 (Gibbons-Lab/2021_microbiome_course_data): Energy Metabolism
Organism: an organism or community that the file does not name
7 reactions and 15 genes.
The model file names no subsystems; reactions are grouped by the subsystem or pathway that their identifiers have in BiGG, VMH, KEGG or MetaCyc, so a group may be only a fragment of its pathway.

1. Cytochrome-c oxidase (2 protons translocated) periplasm, EC 1.9.3.1
   2 Ferrocytochrome C [cytosol] + 4 H+ [cytosol] + 0.5 O2 [cytosol] → 2 Ferricytochrome c [cytosol] + H2O [cytosol] + 2 H+ [periplasm]
   Genes: k141_557_61 and k141_557_62

2. Cytochrome b Cytochrome c electron transfer
   Ferricytochrome c + Ferrocytochrome c C42H53FeN8O6S2 ⇌ Ferricytochrome b + Ferrocytochrome C  (cytosol)
   Genes: k141_2963_22

3. Cytochrome b Menaquinone oxidoreductase
   2 Ferricytochrome b [cytosol] + Menaquinol 8 [cytosol] → 2 Ferrocytochrome c C42H53FeN8O6S2 [cytosol] + 2 H+ [periplasm] + Menaquinone 8 [cytosol]
   Genes: k141_2916_52

4. Menaquinone:FAD oxidoreductase
   FADH2 + Menaquinone 8 → FAD + Menaquinol 8  (cytosol)
   Genes: k141_1346_159 or k141_2916_80 or k141_2916_81

5. Menaquinone cytochrome oxidoreductase (periplasmic) 3 proton translocated / 2e-
   2 Ferricytochrome c [cytosol] + H+ [cytosol] + Menaquinol 8 [cytosol] → 2 Ferrocytochrome C [cytosol] + 3 H+ [periplasm] + Menaquinone 8 [cytosol]
   Genes: k141_1997_25

6. Formate Dehydrogenase (menaquinone-8) (periplasm) 2 protons, EC 1.2.2.1
   Formate [periplasm] + 3 H+ [cytosol] + Menaquinone 8 [cytosol] → CO2 [periplasm] + 2 H+ [periplasm] + Menaquinol 8 [cytosol]
   Genes: k141_415_63 and k141_415_64

7. Hydrogenase (menaquinone8: 2 protons)
   Hydrogen [cytosol] + 2 H+ [cytosol] + Menaquinone 8 [cytosol] → 2 H+ [extracellular space] + Menaquinol 8 [cytosol]
   Genes: k141_1262_14 and k141_1262_15 and k141_1850_27 and k141_232_70 and k141_283_23